A KEGG organism pathway
Organism: Acetobacter pasteurianus IFO 3283-01-42C (Prokaryotes > Bacteria > Alphaproteobacteria > Acetobacter)
Projected from a reference pathway through KEGG orthologs, so not all of it need apply to this organism.

Reaction sequence 1
(1) Sulfate <=> Adenylyl sulfate. ATP + Sulfate <=> Diphosphate + Adenylyl sulfate (R00529, EC 2.7.7.4). Catalysed by bifunctional enzyme CysN/CysC: APA42C_11630; sulfate adenylyltransferase subunit 2: APA42C_11620.
(2) Adenylyl sulfate => 3'-Phosphoadenylyl sulfate. ATP + Adenylyl sulfate <=> ADP + 3'-Phosphoadenylyl sulfate (R00509, EC 2.7.1.25). Catalysed by bifunctional enzyme CysN/CysC: APA42C_11630.
(3) 3'-Phosphoadenylyl sulfate => Sulfite. Thioredoxin + 3'-Phosphoadenylyl sulfate <=> Thioredoxin disulfide + Sulfite + Adenosine 3',5'-bisphosphate (R02021, EC 1.8.4.8). Catalysed by phosphoadenosine phosphosulfate reductase: APA42C_11610.
(4) Sulfite <=> Hydrogen sulfide. Hydrogen sulfide + 3 NADP+ + 3 H2O <=> Sulfite + 3 NADPH + 3 H+ (R00858, EC 1.8.1.2). Catalysed by sulfite reductase (NADPH) flavoprotein alpha-component: APA42C_42070; sulfite reductase (NADPH) hemoprotein beta-component: APA42C_11650.

Reaction sequence 2
(1) L-Serine => O-Acetyl-L-serine. L-Serine + Acetyl-CoA <=> O-Acetyl-L-serine + CoA (R00586, EC 2.3.1.30). Catalysed by serine O-acetyltransferase: APA42C_17720.
(2) O-Acetyl-L-serine + Hydrogen sulfide => L-Cysteine. O-Acetyl-L-serine + Hydrogen sulfide <=> L-Cysteine + Acetate (R00897, EC 2.5.1.47). Catalysed by cysteine synthase: APA42C_07480, APA42C_22700.

Further reactions
- 3'-Phosphoadenylyl sulfate => Adenylyl sulfate. 3'-Phosphoadenylyl sulfate + H2O <=> Adenylyl sulfate + Orthophosphate (R00508, EC 3.1.3.7). Catalysed by 3'(2'), 5'-bisphosphate nucleotidase: APA42C_07200.
- O-Succinyl-L-homoserine + Hydrogen sulfide => Succinate + L-Homocysteine. O-Succinyl-L-homoserine + Hydrogen sulfide <=> L-Homocysteine + Succinate (R01288, EC 2.5.1.-). Catalysed by O-succinylhomoserine sulfhydrylase: APA42C_18390.
- Hydrogen sulfide => Polysulfide. n Hydrogen sulfide + n Quinone <=> Polysulfide + n Hydroquinone (R10152, EC 1.8.5.4). Catalysed by sulfide:quinone oxidoreductase: APA42C_18520.
- Thiosulfate => Sulfite. Thiosulfate + Cyanide ion <=> Sulfite + Thiocyanate (R01931, EC 2.8.1.1). Catalysed by thiosulfate/3-mercaptopyruvate sulfurtransferase: APA42C_03780, APA42C_11940.
- L-Homoserine => O-Succinyl-L-homoserine. Succinyl-CoA + L-Homoserine <=> CoA + O-Succinyl-L-homoserine (R01777, EC 2.3.1.46). Catalysed by homoserine O-acetyltransferase/O-succinyltransferase: APA42C_06370.
- Taurine => Sulfite. Taurine + 2-Oxoglutarate + Oxygen <=> Sulfite + Aminoacetaldehyde + Succinate + CO2 (R05320, EC 1.14.11.17). Catalysed by taurine dioxygenase: APA42C_13710.

Other genes on the map
- APA42C_01350: thiosulphate-binding protein [K23163]
- cysT (APA42C_01300): sulfate transporter permease protein CysT [K02046]
- cysW (APA42C_01290): sulfate transporter permease protein CysW [K02047]
- cysA (APA42C_01280): sulfate transporter ATP-binding protein CysA [K02045; EC 7.3.2.3]
- APA42C_09570: nitrate/sulfonate/bicarbonate transporter substrate-binding periplasmic protein [K15553]
- APA42C_13670: aliphatic sulphonate transporter substrate-binding periplasmic protein [K15553]
- APA42C_09580: nitrate/sulfonate/bicarbonate transporter permease protein [K15554]
- APA42C_13690: aliphatic sulfonates transporter permease protein [K15554]
- APA42C_09590: nitrate/sulfonate/bicarbonate transporter ATP-binding protein [K15555; EC 7.6.2.14]
- APA42C_13680: aliphatic sulfonates transporter ATP-binding protein [K15555; EC 7.6.2.14]

This pathway is Sulfur metabolism - Acetobacter pasteurianus IFO 3283-01-42C.
KEGG pathway apw00920
Class: Metabolism > Energy metabolism

Modules complete in this genome
- Cysteine biosynthesis, serine => cysteine (M00021)
- Assimilatory sulfate reduction, sulfate => H2S (M00176)
